1395125.3 (emmamglass/ProbioticsAndWomensHealth): Exchange and demand reactions
Organism: Segatella salivae F0493
55 reactions.

Boundary reactions, extracellular, both ways: Oxaloacetate; Ca2+; Co2+; L-Valine; Pyridoxol; Riboflavin; Phosphate; K+; Nitrate; Deoxyadenosine; Nicotinamide; Mg; Thyminose; L-Cysteine; Citrulline; L-Histidine; L-Phenylalanine; L-Leucine; Thiamin; Mn2+; PAN; 3-Oxalomalate; Orotate; L-Tryptophan; Tetrathionate; Trithionate; L-Tyrosine; L-Glutamate; L-Methionine; L-Threonine; D-Ribose; L-Proline; Fe2+; Folate; Na+; BIOT; Deoxycytidine; Cl-; H2O; H+; Menaquinol 8; Nitrite; Sulfite; methymenaquinol 7; L-Alanine; L-Arginine; L-Asparagine; L-Aspartate; L-Glutamine; Glycine; L-Isoleucine; L-Lysine; L-Serine; D-Glucose.

Boundary reactions, cytosol, leaves the system: Biomass.